Pathway: Bacterial secretion system - Roseateles sp. L2-2
KEGG pathway rog03070
Organism: Roseateles sp. L2-2 (Prokaryotes > Bacteria > Betaproteobacteria > Roseateles)
Projected from a reference pathway through KEGG orthologs, so not all of it need apply to this organism.
Only part of this genome's gene assignments is listed here.
Class: Environmental Information Processing > Membrane transport

Genes
* gspI (ACQZ13_26000): general secretion pathway protein I [K02458]
* gspK (ACQZ13_26010): general secretion pathway protein K [K02460]
* secB (ACQZ13_25280): preprotein translocase subunit SecB [K03071]
* secE (ACQZ13_03185): preprotein translocase subunit SecE [K03073]
* secF (ACQZ13_03505): preprotein translocase subunit SecF [K03074]
* secG (ACQZ13_17880): preprotein translocase subunit SecG [K03075]
* secY (ACQZ13_03360): preprotein translocase subunit SecY [K03076]
* ffh (ACQZ13_25595): signal recognition particle subunit SRP54 [K03106; EC 3.6.5.4]
* ftsY (ACQZ13_25600): fused signal recognition particle receptor [K03110]
* tatA (ACQZ13_23640): sec-independent protein translocase protein TatA [K03116]
* tatB (ACQZ13_23635): sec-independent protein translocase protein TatB [K03117]
* tatC (ACQZ13_23630): sec-independent protein translocase protein TatC [K03118]
* yajC (ACQZ13_03495): preprotein translocase subunit YajC [K03210]
* yidC (ACQZ13_28930): YidC/Oxa1 family membrane protein insertase [K03217]
* sctC (ACQZ13_07525): type III secretion protein C [K03219]
* sctC (ACQZ13_14645): type III secretion protein C [K03219]
* sctL (ACQZ13_14700): type III secretion protein L [K03223]
* sctS (ACQZ13_07500): type III secretion protein S [K03227]
* sctS (ACQZ13_14825): type III secretion protein S [K03227]
* tssM (ACQZ13_14390): type VI secretion system protein ImpL [K11891]
* tssJ (ACQZ13_14405): type VI secretion system protein VasD [K11906]
* tssH (ACQZ13_14140): type VI secretion system protein VasG [K11907]
